Valine, leucine, and isoleucine metabolism in an organism or community that the file does not name
Subsystem of ModelinRefCondition_csn_c (bgoli/cbmpy-dev), a genome-scale metabolic model of an organism or community that the file does not name. It holds 14 reactions.
The model file names no subsystems; reactions are grouped by the subsystem or pathway that their identifiers have in BiGG, VMH, KEGG or MetaCyc, so a group may be only a fragment of its pathway.

- NAD+ + 3-Carboxy-2-hydroxy-4-methylpentanoate => H+ + NADH + 3-Carboxy-4-methyl-2-oxopentanoate in the cytosol. 3-isopropylmalate dehydrogenase reversible (EC 1.1.1.85), no gene assigned.
- H+ + 3-Carboxy-4-methyl-2-oxopentanoate => CO2 + 4-Methyl-2-oxopentanoate in the cytosol. 2-Oxo-4-methyl-3-carboxypentanoate decarboxylation (EC 1.1.1.85), no gene assigned.
- L-Glutamate + 4-Methyl-2-oxopentanoate => 2-Oxoglutarate + L-Leucine in the cytosol. leucine transaminase (irreversible) (EC 2.6.1.42, 2.6.1.6, 2.6.1.67), no gene assigned.
- 2-Oxoglutarate + L-Valine <=> L-Glutamate + 3-Methyl-2-oxobutanoate in the cytosol. valine transaminase (EC 2.6.1.42, 2.6.1.6), no gene assigned.
- H2O + Acetyl-CoA + 3-Methyl-2-oxobutanoate => H+ + CoA + 3-Carboxy-3-hydroxy-4-methylpentanoate in the cytosol. 2-isopropylmalate synthase (EC 2.3.3.13), no gene assigned.
- H2O + 2-Isopropylmaleate <=> 3-Carboxy-3-hydroxy-4-methylpentanoate in the cytosol. 2-isopropylmalate hydratase (EC 4.2.1.33), no gene assigned.
- 2-Oxoglutarate + L-Leucine <=> L-Glutamate + 4-Methyl-2-oxopentanoate in the cytosol. leucine transaminase (EC 2.6.1.42, 2.6.1.6, 2.6.1.67), no gene assigned.
- 2-Oxoglutarate + L-Isoleucine <=> L-Glutamate + (S)-3-Methyl-2-oxopentanoate in the cytosol. isoleucine transaminase (EC 2.6.1.42), no gene assigned.
- (R)-2,3-Dihydroxy-3-methylpentanoate => H2O + (S)-3-Methyl-2-oxopentanoate in the cytosol. Dihydroxy-acid dehydratase (2,3-dihydroxy-3-methylpentanoate) (EC 4.2.1.9), no gene assigned.
- H+ + 2 Pyruvate => CO2 + (S)-2-Acetolactate in the cytosol. acetolactate synthase (EC 2.2.1.6), no gene assigned.
- L-Threonine => Ammonium + 2-Oxobutanoate in the cytosol. L-threonine deaminase (EC 4.3.1.19), no gene assigned.
- H+ + Pyruvate + 2-Oxobutanoate => CO2 + (S)-2-Aceto-2-hydroxybutanoate in the cytosol. 2-aceto-2-hydroxybutanoate synthase (EC 2.2.1.6), no gene assigned.
- 3-Carboxy-2-hydroxy-4-methylpentanoate <=> H2O + 2-Isopropylmaleate in the cytosol. 3-isopropylmalate dehydratase (EC 4.2.1.33), no gene assigned.
- (R)-2,3-Dihydroxy-3-methylbutanoate => H2O + 3-Methyl-2-oxobutanoate in the cytosol. dihydroxy-acid dehydratase (2,3-dihydroxy-3-methylbutanoate) (EC 4.2.1.9), no gene assigned.